lista-GEM (LabFisUFV/lista-GEM): Gluconeogenesis
Organism: an organism or community that the file does not name
64 reactions and 56 genes.
The model file names no subsystems; reactions are grouped by the subsystem or pathway that their identifiers have in BiGG, VMH, KEGG or MetaCyc, so a group may be only a fragment of its pathway.

1. 3-methyl-2-oxobutanoate decarboxylase (r_0062), EC 4.1.1.-, 4.1.1.1, 4.1.1.43, 4.1.1.74
   3-methyl-2-oxobutanoate + H+ => carbon dioxide + isobutyraldehyde  (cytoplasm)
   Genes: ODQ73413.1
   Note: Included by getModelFromHomology

2. aldehyde dehydrogenase (isobutyl alcohol, NAD) (r_0182), EC 1.1.1.-, 1.1.1.1, 1.1.1.284
   H+ + isobutyraldehyde + NADH => isobutanol + NAD  (cytoplasm)
   Genes: ODQ68773.1 or ODQ69736.1 or ODQ69736.1 or ODQ73546.1
   Note: Included by getModelFromHomology

3. aldehyde dehydrogenase (isobutyl alcohol, NADP) (r_0184), EC 1.1.1.2
   H+ + isobutyraldehyde + NADPH => isobutanol + NADP(+)  (cytoplasm)
   Genes: ODQ69668.1 or ODQ70217.1 or ODQ70557.1 or ODQ71050.1 or ODQ71243.1 or ODQ72826.1 or ODQ69668.1 or ODQ70217.1 or ODQ70557.1 or ODQ71050.1 or ODQ71243.1 or ODQ72826.1 or ODQ70217.1 or ODQ70557.1 or ODQ71050.1 or ODQ71243.1 or ODQ72826.1 or ODQ69668.1 or ODQ70217.1 or ODQ70557.1 or ODQ71050.1 or ODQ72826.1
   Note: Included by getModelFromHomology

4. aldehyde dehydrogenase (acetaldehyde, NADP) (r_0173), EC 1.2.1.4
   acetaldehyde + H2O + NADP(+) => acetate + 2 H+ + NADPH  (cytoplasm)
   Genes: ODQ69510.1 or ODQ70419.1 or ODQ72007.1 or ODQ73381.1 or ODQ75322.1 or ODQ69191.1 or ODQ69510.1 or ODQ70419.1 or ODQ72007.1 or ODQ73381.1 or ODQ75322.1 or ODQ69191.1 or ODQ69510.1 or ODQ70419.1 or ODQ72007.1 or ODQ73381.1 or ODQ75322.1
   Note: Included by getModelFromHomology

5. acetyl-CoA synthetase (r_0112), EC 6.2.1.1
   acetate + ATP + coenzyme A => acetyl-CoA + AMP + diphosphate  (cytoplasm)
   Genes: ODQ74542.1
   Note: Included by getModelFromHomology

6. aldehyde dehydrogenase (indole-3-acetaldehyde, NADP) (r_0177), EC 1.2.1.4
   H2O + indol-3-ylacetaldehyde + NADP(+) => 2 H+ + indole-3-acetate + NADPH  (cytoplasm)
   Genes: ODQ69510.1 or ODQ70419.1 or ODQ72007.1 or ODQ73381.1 or ODQ75322.1 or ODQ69191.1 or ODQ69510.1 or ODQ70419.1 or ODQ72007.1 or ODQ73381.1 or ODQ75322.1 or ODQ69191.1 or ODQ69510.1 or ODQ70419.1 or ODQ72007.1 or ODQ73381.1 or ODQ75322.1
   Note: Included by getModelFromHomology

7. 3-methyl-2-oxopentanoate decarboxylase (r_0064), EC 4.1.1.-, 4.1.1.1, 4.1.1.43, 4.1.1.74
   (S)-3-methyl-2-oxopentanoate + H+ => 2-methylbutanal + carbon dioxide  (cytoplasm)
   Genes: ODQ73413.1
   Note: Included by getModelFromHomology

8. aldehyde dehydrogenase (2-methylbutanol, NAD) (r_0166), EC 1.1.1.-, 1.1.1.1, 1.1.1.284
   2-methylbutanal + H+ + NADH => 2-methylbutanol + NAD  (cytoplasm)
   Genes: ODQ68773.1 or ODQ69736.1 or ODQ69736.1 or ODQ73546.1
   Note: Included by getModelFromHomology

9. aldehyde dehydrogenase (2-methylbutanol, NADP) (r_0168), EC 1.1.1.-, 1.1.1.2
   2-methylbutanal + H+ + NADPH => 2-methylbutanol + NADP(+)  (cytoplasm)
   Genes: ODQ69053.1 or ODQ70211.1 or ODQ70901.1 or ODQ71493.1 or ODQ71580.1 or ODQ73518.1 or ODQ74579.1 or ODQ75295.1 or ODQ76080.1 or ODQ69668.1 or ODQ70217.1 or ODQ70557.1 or ODQ71050.1 or ODQ71243.1 or ODQ72826.1 or ODQ69668.1 or ODQ70217.1 or ODQ70557.1 or ODQ71050.1 or ODQ71243.1 or ODQ72826.1 or ODQ68886.1 or ODQ70211.1 or ODQ70901.1 or ODQ71493.1 or ODQ73518.1 or ODQ75295.1 or ODQ76080.1 or ODQ69053.1 or ODQ70211.1 or ODQ70901.1 or ODQ71493.1 or ODQ71580.1 or ODQ73518.1 or ODQ74579.1 or ODQ75295.1 or ODQ76080.1 or ODQ70217.1 or ODQ70557.1 or ODQ71050.1 or ODQ71243.1 or ODQ72826.1 or ODQ69668.1 or ODQ70217.1 or ODQ70557.1 or ODQ71050.1 or ODQ72826.1
   Note: Included by getModelFromHomology

10. 4-methyl-2-oxopentanoate decarboxylase (r_0072), EC 4.1.1.-
   4-methyl-2-oxopentanoate + H+ => 3-methylbutanal + carbon dioxide  (cytoplasm)
   Genes: ODQ73413.1
   Note: Included by getModelFromHomology

11. aldehyde dehydrogenase (isoamyl alcohol, NAD) (r_0179), EC 1.1.1.-, 1.1.1.1, 1.1.1.284
   3-methylbutanal + H+ + NADH => isoamylol + NAD  (cytoplasm)
   Genes: ODQ68773.1 or ODQ69736.1 or ODQ69736.1 or ODQ73546.1
   Note: Included by getModelFromHomology

12. aldehyde dehydrogenase (isoamyl alcohol, NADP) (r_0181), EC 1.1.1.2
   3-methylbutanal + H+ + NADPH => isoamylol + NADP(+)  (cytoplasm)
   Genes: ODQ69668.1 or ODQ70217.1 or ODQ70557.1 or ODQ71050.1 or ODQ71243.1 or ODQ72826.1 or ODQ69668.1 or ODQ70217.1 or ODQ70557.1 or ODQ71050.1 or ODQ71243.1 or ODQ72826.1 or ODQ70217.1 or ODQ70557.1 or ODQ71050.1 or ODQ71243.1 or ODQ72826.1 or ODQ69668.1 or ODQ70217.1 or ODQ70557.1 or ODQ71050.1 or ODQ72826.1
   Note: Included by getModelFromHomology

13. acetyl-CoA synthetase nuclear (r_0114), EC 6.2.1.1
   acetate + ATP + coenzyme A => acetyl-CoA + AMP + diphosphate  (nucleus)
   Genes: ODQ74542.1
   Note: Included by getModelFromHomology

14. mitochondrial alcohol dehydrogenase (r_0165), EC 1.1.1.1
   acetaldehyde + H+ + NADH => ethanol + NAD  (mitochondrion)
   Genes: ODQ68773.1 or ODQ69736.1 or ODQ69736.1
   Note: Included by getModelFromHomology

15. aldehyde dehydrogenase (2-methylbutanol, NAD) (r_0167), EC 1.1.1.1
   2-methylbutanal + H+ + NADH => 2-methylbutanol + NAD  (mitochondrion)
   Genes: ODQ68773.1 or ODQ69736.1 or ODQ69736.1
   Note: Included by getModelFromHomology

16. aldehyde dehydrogenase (2-phenylethanol, NAD) (r_0169), EC 1.1.1.-, 1.1.1.1, 1.1.1.284
   H+ + NADH + phenylacetaldehyde => 2-phenylethanol + NAD  (cytoplasm)
   Genes: ODQ68773.1 or ODQ69736.1 or ODQ69736.1 or ODQ73546.1
   Note: Included by getModelFromHomology

17. aldehyde dehydrogenase (2-phenylethanol, NAD) (r_0170), EC 1.1.1.1
   H+ + NADH + phenylacetaldehyde => 2-phenylethanol + NAD  (mitochondrion)
   Genes: ODQ68773.1 or ODQ69736.1 or ODQ69736.1
   Note: Included by getModelFromHomology

18. aldehyde dehydrogenase (2-phenylethanol, NADP) (r_0171), EC 1.1.1.2
   H+ + NADPH + phenylacetaldehyde => 2-phenylethanol + NADP(+)  (cytoplasm)
   Genes: ODQ69668.1 or ODQ70217.1 or ODQ70557.1 or ODQ71050.1 or ODQ71243.1 or ODQ72826.1 or ODQ69668.1 or ODQ70217.1 or ODQ70557.1 or ODQ71050.1 or ODQ71243.1 or ODQ72826.1 or ODQ70217.1 or ODQ70557.1 or ODQ71050.1 or ODQ71243.1 or ODQ72826.1 or ODQ69668.1 or ODQ70217.1 or ODQ70557.1 or ODQ71050.1 or ODQ72826.1
   Note: Included by getModelFromHomology

19. aldehyde dehydrogenase (3-aminopropanal, NAD) (r_0172), EC 1.2.1.3
   3-aminopropanal + H2O + NAD => beta-alanine + 2 H+ + NADH  (cytoplasm)
   Genes: ODQ69510.1 or ODQ70419.1 or ODQ72007.1 or ODQ73381.1 or ODQ75322.1 or ODQ69191.1 or ODQ69510.1 or ODQ70419.1 or ODQ72007.1 or ODQ73381.1 or ODQ75322.1 or ODQ70788.1 or ODQ69191.1 or ODQ69510.1 or ODQ70419.1 or ODQ72007.1 or ODQ73381.1 or ODQ75322.1
   Note: Included by getModelFromHomology

20. aldehyde dehydrogenase (acetylaldehyde, NAD) (r_0174), EC 1.2.1.5
   acetaldehyde + H2O + NAD => acetate + 2 H+ + NADH  (mitochondrion)
   Genes: ODQ69191.1 or ODQ69510.1 or ODQ70419.1 or ODQ71777.1 or ODQ72007.1 or ODQ73381.1 or ODQ75322.1 or ODQ69510.1 or ODQ70419.1 or ODQ72007.1 or ODQ73381.1 or ODQ75322.1 or ODQ69191.1 or ODQ69510.1 or ODQ70419.1 or ODQ72007.1 or ODQ73381.1 or ODQ75322.1 or ODQ69191.1 or ODQ69510.1 or ODQ70419.1 or ODQ72007.1 or ODQ73381.1 or ODQ75322.1
   Note: Included by getModelFromHomology

21. acetyl-CoA synthetase (r_0113), EC 6.2.1.1
   acetate + ATP + coenzyme A => acetyl-CoA + AMP + diphosphate  (mitochondrion)
   Genes: ODQ74542.1
   Note: Included by getModelFromHomology

22. aldehyde dehydrogenase (acetylaldehyde, NADP) (r_0175), EC 1.2.1.5
   acetaldehyde + H2O + NADP(+) => acetate + 2 H+ + NADPH  (mitochondrion)
   Genes: ODQ69191.1 or ODQ69510.1 or ODQ70419.1 or ODQ71777.1 or ODQ72007.1 or ODQ73381.1 or ODQ75322.1 or ODQ69510.1 or ODQ70419.1 or ODQ72007.1 or ODQ73381.1 or ODQ75322.1 or ODQ69191.1 or ODQ69510.1 or ODQ70419.1 or ODQ72007.1 or ODQ73381.1 or ODQ75322.1 or ODQ69191.1 or ODQ69510.1 or ODQ70419.1 or ODQ72007.1 or ODQ73381.1 or ODQ75322.1
   Note: Included by getModelFromHomology

23. aldehyde dehydrogenase (indole-3-acetaldehyde, NAD) (r_0176), EC 1.2.1.5
   H2O + indol-3-ylacetaldehyde + NAD => 2 H+ + indole-3-acetate + NADH  (mitochondrion)
   Genes: ODQ69191.1 or ODQ69510.1 or ODQ70419.1 or ODQ71777.1 or ODQ72007.1 or ODQ73381.1 or ODQ75322.1 or ODQ69510.1 or ODQ70419.1 or ODQ72007.1 or ODQ73381.1 or ODQ75322.1 or ODQ69191.1 or ODQ69510.1 or ODQ70419.1 or ODQ72007.1 or ODQ73381.1 or ODQ75322.1 or ODQ69191.1 or ODQ69510.1 or ODQ70419.1 or ODQ72007.1 or ODQ73381.1 or ODQ75322.1
   Note: Included by getModelFromHomology

24. aldehyde dehydrogenase (indole-3-acetaldehyde, NADP) (r_0178), EC 1.2.1.5
   H2O + indol-3-ylacetaldehyde + NADP(+) => 2 H+ + indole-3-acetate + NADPH  (mitochondrion)
   Genes: ODQ69191.1 or ODQ69510.1 or ODQ70419.1 or ODQ71777.1 or ODQ72007.1 or ODQ73381.1 or ODQ75322.1 or ODQ69510.1 or ODQ70419.1 or ODQ72007.1 or ODQ73381.1 or ODQ75322.1 or ODQ69191.1 or ODQ69510.1 or ODQ70419.1 or ODQ72007.1 or ODQ73381.1 or ODQ75322.1 or ODQ69191.1 or ODQ69510.1 or ODQ70419.1 or ODQ72007.1 or ODQ73381.1 or ODQ75322.1
   Note: Included by getModelFromHomology

25. aldehyde dehydrogenase (isoamyl alcohol, NAD) (r_0180), EC 1.1.1.1
   3-methylbutanal + H+ + NADH => isoamylol + NAD  (mitochondrion)
   Genes: ODQ68773.1 or ODQ69736.1 or ODQ69736.1
   Note: Included by getModelFromHomology

26. aldehyde dehydrogenase (isobutyl alcohol, NAD) (r_0183), EC 1.1.1.1
   H+ + isobutyraldehyde + NADH => isobutanol + NAD  (mitochondrion)
   Genes: ODQ68773.1 or ODQ69736.1 or ODQ69736.1
   Note: Included by getModelFromHomology

27. aldehyde dehydrogenase (phenylacetaldehyde, NAD) (r_0185), EC 1.2.1.3
   H2O + NAD + phenylacetaldehyde => 2 H+ + NADH + phenylacetic acid  (cytoplasm)
   Genes: ODQ69510.1 or ODQ70419.1 or ODQ72007.1 or ODQ73381.1 or ODQ75322.1 or ODQ69191.1 or ODQ69510.1 or ODQ70419.1 or ODQ72007.1 or ODQ73381.1 or ODQ75322.1 or ODQ69191.1 or ODQ69510.1 or ODQ70419.1 or ODQ72007.1 or ODQ73381.1 or ODQ75322.1
   Note: Included by getModelFromHomology

28. aldehyde dehydrogenase (tryptophol, NAD) (r_0187), EC 1.1.1.1
   H+ + indol-3-ylacetaldehyde + NADH => NAD + tryptophol  (mitochondrion)
   Genes: ODQ68773.1 or ODQ69736.1 or ODQ69736.1
   Note: Included by getModelFromHomology

29. Aminobutyraldehyde dehydrogenase (r_0201), EC 1.2.1.5
   4-aminobutanal + H2O + NAD => gamma-aminobutyrate + 2 H+ + NADH  (mitochondrion)
   Genes: ODQ69191.1 or ODQ69510.1 or ODQ70419.1 or ODQ71777.1 or ODQ72007.1 or ODQ73381.1 or ODQ75322.1 or ODQ69510.1 or ODQ70419.1 or ODQ72007.1 or ODQ73381.1 or ODQ75322.1 or ODQ69191.1 or ODQ69510.1 or ODQ70419.1 or ODQ72007.1 or ODQ73381.1 or ODQ75322.1 or ODQ69191.1 or ODQ69510.1 or ODQ70419.1 or ODQ72007.1 or ODQ73381.1 or ODQ75322.1
   Note: Included by getModelFromHomology

30. D-fructose 1-phosphate D-glyceraldehyde-3-phosphate-lyase (r_0322), EC 4.1.2.13
   D-fructose 1-phosphate <=> D-glyceraldehyde + dihydroxyacetone phosphate  (cytoplasm)
   Genes: ODQ72705.1
   Note: Included by getModelFromHomology

31. fructose-bisphosphate aldolase (r_0450), EC 4.1.2.13
   D-fructose 1,6-bisphosphate <=> dihydroxyacetone phosphate + glyceraldehyde 3-phosphate  (cytoplasm)
   Genes: ODQ72705.1
   Note: Included by getModelFromHomology

32. sedoheptulose 1,7-bisphosphate D-glyceraldehyde-3-phosphate-lyase (r_0990), EC 4.1.2.13
   sedoheptulose 1,7-bisphosphate <=> D-erythrose 4-phosphate + dihydroxyacetone phosphate  (cytoplasm)
   Genes: ODQ72705.1
   Note: Included by getModelFromHomology

33. triose-phosphate isomerase (r_1054), EC 5.3.1.1
   dihydroxyacetone phosphate <=> glyceraldehyde 3-phosphate  (cytoplasm)
   Genes: ODQ69158.1 or ODQ69323.1
   Note: Included by getModelFromHomology

34. glyceraldehyde-3-phosphate dehydrogenase (r_0486), EC 1.2.1.12
   glyceraldehyde 3-phosphate + NAD + phosphate <=> 1,3-bisphospho-D-glycerate + H+ + NADH  (cytoplasm)
   Genes: ODQ75822.1 or ODQ75822.1
   Note: Included by getModelFromHomology

35. phosphoglycerate kinase (r_0892), EC 2.7.2.3
   1,3-bisphospho-D-glycerate + ADP <=> 3-phosphonato-D-glycerate(3-) + ATP  (cytoplasm)
   Genes: ODQ69690.1
   Note: Included by getModelFromHomology

36. phosphoglycerate mutase (r_0893), EC 5.4.2.11
   3-phosphonato-D-glycerate(3-) <=> 2-phospho-D-glyceric acid  (cytoplasm)
   Genes: RHTO_04793 or RHTO_07535 or RHTO_07773
   Note: Identified by MENECO to produce biomass components

37. enolase (r_0366), EC 4.2.1.11
   2-phospho-D-glyceric acid <=> H2O + phosphoenolpyruvate  (cytoplasm)
   Genes: ODQ74427.1
   Note: Included by getModelFromHomology

38. pyruvate kinase (r_0962), EC 2.7.1.40
   ADP + H+ + phosphoenolpyruvate => ATP + pyruvate  (cytoplasm)
   Genes: ODQ76269.1
   Note: Included by getModelFromHomology

39. pyruvate decarboxylase (r_0959), EC 4.1.1.-, 4.1.1.1, 4.1.1.43, 4.1.1.74
   H+ + pyruvate => acetaldehyde + carbon dioxide  (cytoplasm)
   Genes: ODQ73413.1
   Note: Included by getModelFromHomology

40. acetaldehyde condensation (r_0095), EC 4.1.1.-, 4.1.1.1, 4.1.1.43, 4.1.1.74
   2 acetaldehyde => (R)-acetoin  (cytoplasm)
   Genes: ODQ73413.1
   Note: Included by getModelFromHomology

41. pyruvate decarboxylase (acetoin-forming) (r_0960), EC 4.1.1.-, 4.1.1.1, 4.1.1.43, 4.1.1.74
   acetaldehyde + H+ + pyruvate => (R)-acetoin + carbon dioxide  (cytoplasm)
   Genes: ODQ73413.1
   Note: Included by getModelFromHomology

42. alcohol dehydrogenase, (acetaldehyde to ethanol) (r_2115), EC 1.1.1.1
   acetaldehyde + H+ + NADH => ethanol + NAD  (cytoplasm)
   Genes: ODQ68773.1 or ODQ69736.1 or ODQ69736.1
   Note: Included by getModelFromHomology

43. alcohol dehydrogenase (ethanol to acetaldehyde) (r_0163), EC 1.1.1.1
   ethanol + NAD => acetaldehyde + H+ + NADH  (cytoplasm)
   Genes: ODQ68773.1 or ODQ69736.1
   Note: Included by getModelFromHomology

44. acetaldehyde dehydrogenase (r_2116), EC 1.2.1.3
   acetaldehyde + H2O + NAD => acetate + H+ + NADH  (cytoplasm)
   Genes: ODQ69191.1 or ODQ69510.1 or ODQ70419.1 or ODQ71777.1 or ODQ72007.1 or ODQ73381.1 or ODQ75322.1 or ODQ69510.1 or ODQ70419.1 or ODQ72007.1 or ODQ73381.1 or ODQ75322.1 or ODQ69191.1 or ODQ69510.1 or ODQ70419.1 or ODQ72007.1 or ODQ73381.1 or ODQ75322.1 or ODQ70788.1 or ODQ69191.1 or ODQ69510.1 or ODQ70419.1 or ODQ72007.1 or ODQ73381.1 or ODQ75322.1
   Note: Included by getModelFromHomology

45. diphosphoglyceromutase (r_0356), EC 5.4.2.11
   1,3-bisphospho-D-glycerate <=> H+ + 2,3-bisphospho-D-glyceric acid  (cytoplasm)
   Genes: RHTO_07773
   Note: Identified by MENECO to produce biomass components

46. formaldehyde dehydrogenase (r_0443), EC 1.1.1.-, 1.1.1.1, 1.1.1.284
   formaldehyde + glutathione + NAD => H+ + NADH + S-formylglutathione  (cytoplasm)
   Genes: ODQ73546.1
   Note: Included by getModelFromHomology

47. hexokinase (D-fructose:ATP) (r_0533), EC 2.7.1.1
   ATP + D-fructose => ADP + D-fructose 6-phosphate + H+  (cytoplasm)
   Genes: ODQ72957.1 or ODQ76220.1 or ODQ72957.1 or ODQ76220.1
   Note: Included by getModelFromHomology

48. glucose-6-phosphate isomerase (r_0467), EC 5.3.1.9
   D-glucose 6-phosphate <=> D-fructose 6-phosphate  (cytoplasm)
   Genes: ODQ75626.1
   Note: Included by getModelFromHomology

49. phosphofructokinase (r_0886), EC 2.7.1.11
   ATP + D-fructose 6-phosphate => ADP + D-fructose 1,6-bisphosphate + H+  (cytoplasm)
   Genes: ODQ68926.1
   Note: Included by getModelFromHomology

50. fructose-bisphosphatase (r_0449), EC 3.1.3.11
   D-fructose 1,6-bisphosphate + H2O => D-fructose 6-phosphate + phosphate  (cytoplasm)
   Genes: ODQ71522.1
   Note: Included by getModelFromHomology

51. hexokinase (D-glucose:ATP) (r_0534), EC 2.7.1.1, 2.7.1.2
   ATP + D-glucose => ADP + D-glucose 6-phosphate + H+  (cytoplasm)
   Genes: ODQ72957.1 or ODQ76220.1 or ODQ72957.1 or ODQ76220.1
   Note: Included by getModelFromHomology

52. phosphoglucomutase (r_0888), EC 5.4.2.2
   D-glucose 6-phosphate <=> D-glucose 1-phosphate  (cytoplasm)
   Genes: ODQ72706.1
   Note: Included by getModelFromHomology

53. hexokinase (D-mannose:ATP) (r_0535), EC 2.7.1.1
   ATP + D-mannose => ADP + D-mannose 6-phosphate + H+  (cytoplasm)
   Genes: ODQ72957.1 or ODQ76220.1 or ODQ72957.1 or ODQ76220.1
   Note: Included by getModelFromHomology

54. indole-3-pyruvate decarboxylase (r_0567), EC 4.1.1.-, 4.1.1.1, 4.1.1.43, 4.1.1.74
   H+ + indole-3-pyruvate => carbon dioxide + indol-3-ylacetaldehyde  (cytoplasm)
   Genes: ODQ73413.1
   Note: Included by getModelFromHomology

55. aldehyde dehydrogenase (tryptophol, NAD) (r_0186), EC 1.1.1.-, 1.1.1.1, 1.1.1.284
   H+ + indol-3-ylacetaldehyde + NADH => NAD + tryptophol  (cytoplasm)
   Genes: ODQ68773.1 or ODQ69736.1 or ODQ69736.1 or ODQ73546.1
   Note: Included by getModelFromHomology

56. phosphoenolpyruvate carboxykinase (r_0884), EC 4.1.1.49
   ATP + oxaloacetate => ADP + carbon dioxide + phosphoenolpyruvate  (cytoplasm)
   Genes: ODQ75488.1
   Note: Included by getModelFromHomology

57. phosphopentomutase (r_0907), EC 5.4.2.2, 5.4.2.7
   alpha-D-ribose 1-phosphate(2-) <=> ribose-5-phosphate  (cytoplasm)
   Genes: ODQ73134.1 or ODQ72706.1
   Note: Included by getModelFromHomology

58. pyruvate dehydrogenase (r_0961), EC 1.2.4.1, 1.8.1.4, 2.3.1.12
   coenzyme A + NAD + pyruvate => acetyl-CoA + carbon dioxide + NADH  (mitochondrion)
   Genes: ODQ70549.1 and ODQ74985.1 and ODQ76554.1 and ODQ71639.1 and ODQ75009.1
   Note: Included by getModelFromHomology

59. UDPglucose 4-epimerase (r_1070), EC 5.1.3.2, 5.1.3.3
   UDP-D-glucose <=> UDP-D-galactose  (cytoplasm)
   Genes: ODQ69622.1
   Note: Included by getModelFromHomology

60. glycine-cleavage complex (lipoamide) (r_0505), EC 1.2.4.2, 1.4.4.2, 1.8.1.4, 2.1.2.10, 2.3.1.61
   dihydrolipoamide + NAD => H+ + lipoamide + NADH  (mitochondrion)
   Genes: (ODQ72966.1 and ODQ76554.1 and ODQ74141.1) or (ODQ72966.1 and ODQ76554.1 and ODQ74141.1) or ODQ74141.1
   Note: Included by getModelFromHomology

61. oxoglutarate dehydrogenase (lipoamide) (r_0832), EC 1.2.4.2, 1.8.1.4, 2.3.1.61
   2-oxoglutarate + H+ + lipoamide => carbon dioxide + S(8)-succinyldihydrolipoamide  (mitochondrion)
   Genes: ODQ72966.1 and ODQ76554.1 and ODQ74141.1
   Note: Included by getModelFromHomology

62. oxoglutarate dehydrogenase (dihydrolipoamide S-succinyltransferase) (r_0831), EC 1.2.4.2, 1.8.1.4, 2.3.1.61
   coenzyme A + S(8)-succinyldihydrolipoamide => dihydrolipoamide + succinyl-CoA  (mitochondrion)
   Genes: ODQ72966.1 and ODQ76554.1 and ODQ74141.1
   Note: Included by getModelFromHomology

63. phosphofructokinase (s7p) (r_0887), EC 2.7.1.11
   ATP + sedoheptulose 7-phosphate => ADP + H+ + sedoheptulose 1,7-bisphosphate  (cytoplasm)
   Genes: ODQ68926.1
   Note: Included by getModelFromHomology

64. sedoheptulose bisphosphatase (r_2126), EC 3.1.3.37
   sedoheptulose 1,7-bisphosphate => phosphate + sedoheptulose 7-phosphate  (cytoplasm)
   Genes: ODQ74911.1
   Note: Included by getModelFromHomology

Genes: ODQ73413.1, ODQ74542.1, ODQ68773.1, ODQ69736.1, ODQ73546.1, ODQ69053.1, ODQ70211.1, ODQ70901.1, ODQ71493.1, ODQ71580.1, ODQ73518.1, ODQ74579.1, ODQ75295.1, ODQ76080.1, ODQ69668.1, ODQ70217.1, ODQ70557.1, ODQ71050.1, ODQ71243.1, ODQ72826.1, ODQ68886.1, ODQ69510.1, ODQ70419.1, ODQ72007.1, ODQ73381.1, ODQ75322.1, ODQ69191.1, ODQ70788.1, ODQ71777.1, ODQ72705.1, ODQ74427.1, ODQ71522.1, ODQ75626.1, ODQ75822.1, ODQ72966.1, ODQ76554.1, ODQ74141.1, ODQ72957.1, ODQ76220.1, ODQ75488.1, ODQ68926.1, ODQ72706.1, ODQ69690.1, ODQ73134.1, ODQ70549.1, ODQ74985.1, ODQ71639.1, ODQ75009.1, ODQ76269.1, ODQ69158.1, ODQ69323.1, ODQ69622.1, ODQ74911.1, RHTO_07773, RHTO_04793, RHTO_07535